Model Exported from COBRA Toolbox (LucaKristinas/msc-thesis-metabolism-to-ecology): Pantothenate and CoA biosynthesis
Organism: an organism or community that the file does not name
5 reactions and 3 genes.

reaction | equation | compartment | EC | gene rule | PMID
PNTK: pantothenate kinase | ATP + (R)-Pantothenate → ADP + H+ + D-4'-Phosphopantothenate | cytosol | 2.7.1.33 | I3242_02315 | -
PTTR: pantethine disulfide reductase | H+ + NADH + Pantethine → NAD+ + 2 Pantetheine | cytosol | - | - | -
PTTK: pantetheine kinase | ATP + Pantetheine → ADP + H+ + Pantetheine 4'-phosphate | cytosol | 2.7.1.34 | I3242_02315 | -
PTPAT: pantetheine-phosphate adenylyltransferase | ATP + H+ + Pantetheine 4'-phosphate ⇌ Diphosphate + Dephospho-CoA | cytosol | 2.7.7.3 | I3242_01670 | -
DPCOAK: dephospho-CoA kinase | ATP + Dephospho-CoA → ADP + H+ + CoA | cytosol | 2.7.1.24 | I3242_03245 | -

Genes: I3242_02315, I3242_01670, I3242_03245